SRR9206217.asm1 (Gibbons-Lab/2021_microbiome_course_data): Selenoamino acid metabolism
Organism: an organism or community that the file does not name
6 reactions and 3 genes.
The model file names no subsystems; reactions are grouped by the subsystem or pathway that their identifiers have in BiGG, VMH, KEGG or MetaCyc, so a group may be only a fragment of its pathway.

reaction | equation | compartment | EC | gene rule | PMID
Se-Adenosylselenohomocysteine hydrolase | H2O + Se-Adenosylselenohomocysteine -> Adenosine + Selenohomocysteine | cytosol | 3.3.1.1 | k141_50_9 | -
Se-Adenosylselenohomocysteine hydrolase | H2O + Se-Adenosylselenohomocysteine <-> Adenosine + Selenohomocysteine | cytosol | 3.3.1.1 | k141_50_9 | -
Selenate adenylyltransferase | ATP + H+ + Selenate -> Adenylylselenate + Diphosphate | cytosol | 2.7.7.4 | - | -
Adenylyl-selenate kinase | Adenylylselenate + ATP -> 3'-Phosphoadenylylselenate + ADP + H+ | cytosol | 2.7.1.25 | - | -
O3-Acetyl-L-serine acetate-lyase (adding hydrogen sulfide), cytosol | O-Acetyl-L-serine + Selenide -> Acetate + Selenocysteine | cytosol | 2.5.1.47 | k141_43_38 | -
Selenocysteine lyase (nadph) | NADPH + Selenocysteine -> L-Alanine + NADP+ + Selenide | cytosol | - | k141_143_35 | -

Genes: k141_43_38, k141_50_9, k141_143_35